O-glycan degradation in Staphylococcus epidermidis NIH051668
Subsystem of AGORA2 Staphylococcus epidermidis NIH051668, a genome-scale metabolic model of Staphylococcus epidermidis NIH051668, version 2.01. It holds 4 reactions and 1 gene.

1. GD1b synthase
   CMP-N-acetyl-beta-neuraminate(2-) + ganglioside GM1 <-> CMP + GD1b + H+  (cytosol)
   Genes: HMPREF1386_RS08120

2. GD2 synthase
   N-Acetyl-D-galactosaminyl-1,4-beta-N-acetylneuraminyl-2,3-alpha-D- galactosyl-1,4-beta-D-glucosylceramide + CMP-N-acetyl-beta-neuraminate(2-) <-> CMP + GD2 + H+  (cytosol)
   Genes: HMPREF1386_RS08120

3. GQ1 synthase
   CMP-N-acetyl-beta-neuraminate(2-) + GT1a <-> CMP + GQ1 + H+  (cytosol)
   Genes: HMPREF1386_RS08120

4. GT1b synthase
   CMP-N-acetyl-beta-neuraminate(2-) + N-acetylneuraminosyl-D-galactosyl-N-acetyl-D-galactosaminyl-(N-acetylneuraminosyl)-D-galactosyl-D-glucosylceramide dianion <-> CMP + GT1b + H+  (cytosol)
   Genes: HMPREF1386_RS08120